One subsystem of SRR9205936.asm1 (Gibbons-Lab/2021_microbiome_course_data), a genome-scale metabolic model of an organism or community that the file does not name: 7 reactions and 2 genes.
The model file names no subsystems; reactions are grouped by the subsystem or pathway that their identifiers have in BiGG, VMH, KEGG or MetaCyc, so a group may be only a fragment of its pathway.

- L 2 Aminoadipate 6 semialdehyde + H2O + NAD+ => L 2 Aminoadipate + 2 H+ + NADH in the cytosol. L-aminoadipate-semialdehyde dehydrogenase (NADH) (EC 1.2.1.31), no gene assigned. Rhea 12308, 12309; KEGG R03102; MetaNetX MNXR95158.
- 2 Oxoadipate + L-Glutamate <=> L 2 Aminoadipate + 2-Oxoglutarate in the cytosol. 2 aminoadipate transaminase (EC 2.6.1.39), encoded by k141_34_85. Rhea 12601, 12602; KEGG R01939; MetaNetX MNXR95160.
- 5-Aminopentanoate + 2-Oxoglutarate <=> L-Glutamate + 5-Oxopentanoate in the cytosol. 5-aminopentanoate:2-oxoglutarate aminotransferase (EC 2.6.1.48), encoded by k141_33_78. Rhea 10212, 10213; KEGG R02274; MetaNetX MNXR95904.
- H2O + NAD+ + 5-Oxopentanoate <=> Glutarate + 2 H+ + NADH in the cytosol. Glutarate-semialdehyde:NAD+ oxidoreductase (EC 1.2.1.20), no gene assigned. Rhea 12064, 12065; KEGG R02401; MetaNetX MNXR102248.
- 2-Oxoglutarate + Glutarate + O2 => (S)-2-Hydroxyglutarate + CO2 + Succinate in the cytosol. Glutarate hydroxylase, no gene assigned.
- 1,5-Diaminopentane + 2-Oxoglutarate => L-Glutamate + H2O + H+ + Piperideine in the cytosol. Cadaverine aminotranferase, no gene assigned. MetaNetX MNXR97139.
- 2 H2O + NAD+ + Piperideine => 5-Aminopentanoate + H+ + NADH in the cytosol. Piperideine dehydrogenase (EC 1.5.1), no gene assigned. MetaNetX MNXR103138.

Subsystem: Lysine metabolism